AGORA 1.03 Peptostreptococcus stomatis DSM 17678: Sulfur metabolism
Organism: Peptostreptococcus stomatis DSM 17678
3 reactions and 5 genes.

1. Thioredoxin reductase (EC 1.8.1.9) (TRDRr)
   proton + Nicotinamide adenine dinucleotide phosphate - reduced + Oxidized thioredoxin ⇌ Nicotinamide adenine dinucleotide phosphate + Reduced thioredoxin  (cytosol)
   Genes: g.2602.peg.523

2. Thiosulfate thiol sulfurtransferase (TSULST)
   2 Reduced glutathione + thiosulfate(2-) ⇌ Oxidized glutathione + Hydrogen sulfide + Sulfite  (cytosol)
   Genes: g.2602.peg.1283

3. sulfite reductase (NADPH2) (SULRi)
   5 proton + 3 Nicotinamide adenine dinucleotide phosphate - reduced + Sulfite → 3 Water + Hydrogen sulfide + 3 Nicotinamide adenine dinucleotide phosphate  (cytosol)
   Genes: 596315.3.peg.1619 and 596315.3.peg.1620 and 596315.3.peg.1621